iSyp821 (desmondlun/MOST): Methane Metabolism
Organism: an organism or community that the file does not name
3 reactions and 4 genes.

1. FO synthase
   4-Hydroxyphenylpyruvate + 4-(1-D-Ribitylamino)-5-aminouracil + 2 S-Adenosyl-L-methionine + H2O => 7,8-Didemethyl-8-hydroxy-5-deazariboflavin + 2 L-Methionine + 2 5'-Deoxyadenosine + Oxalate + Ammonium + H+  (cytosol)
   Genes: A1417 and A1920

2. S-(hydroxymethyl)glutathione dehydrogenase
   S-(Hydroxymethyl)glutathione + NAD+ => S-Formylglutathione + NADH + H+  (cytosol)
   Genes: A0868

3. S-formylglutathione hydrolase
   S-Formylglutathione + H2O => Reduced glutathione + Formate  (cytosol)
   Genes: A0869

Genes: A1417, A1920, A0869, A0868